# Selenocompound metabolism - Enterococcus faecalis OG1RF
KEGG pathway efi00450
Organism: Enterococcus faecalis OG1RF (Prokaryotes > Bacteria > Bacilli > Enterococcus)
Genes are placed on KEGG's reference pathway by orthology. The organism may not use every step.
Class: Metabolism > Metabolism of other amino acids

Reactions
- L-Selenocysteine => L-Alanine + Hydrogen selenide. L-Selenocysteine + Reduced acceptor <=> Hydrogen selenide + L-Alanine + Acceptor (R03599, EC 4.4.1.16). Catalysed by cysteine desulfurase / selenocysteine lyase: csd (OG1RF_11827).
- Hydrogen selenide => Selenophosphoric acid. ATP + Hydrogen selenide + H2O <=> AMP + Selenophosphoric acid + Orthophosphate (R03595, EC 2.7.9.3). Catalysed by selenide, water dikinase: selD (OG1RF_11948).
- L-Seryl-tRNA(Sec) + Selenophosphoric acid => L-Selenocysteinyl-tRNA(Sec). L-Seryl-tRNA(Sec) + Selenophosphoric acid <=> L-Selenocysteinyl-tRNA(Sec) + Orthophosphate (R08219, EC 2.9.1.1). Catalysed by L-seryl-tRNA(Ser) seleniumtransferase: OG1RF_10569, OG1RF_12258.
- L-Selenocystathionine => Selenohomocysteine. L-Selenocystathionine + H2O <=> Selenohomocysteine + Ammonia + Pyruvate (R04941, EC 4.4.1.13). Catalysed by cysteine-S-conjugate beta-lyase: metC (OG1RF_10233); cysteine-S-conjugate beta-lyase: malY (OG1RF_10027), OG1RF_12197.
- L-Selenomethionine => Selenomethionyl-tRNA(Met). ATP + L-Selenomethionine + tRNA(Met) <=> AMP + Diphosphate + Selenomethionyl-tRNA(Met) (R04773, EC 6.1.1.10). Catalysed by methionyl-tRNA synthetase: metG (OG1RF_10657).
- Selenate => Selenite. Selenite + H2O + Ferricytochrome c <=> Selenate + Ferrocytochrome c (R07229, EC 1.97.1.9). Catalysed by putative selenate reductase: ygfK (OG1RF_11961).
- Selenite => Hydrogen selenide. Hydrogen selenide + 3 NADP+ + 3 H2O <=> Selenite + 3 NADPH + 5 H+ (R03596, EC 1.8.1.9). Catalysed by thioredoxin reductase (NADPH): trxB (OG1RF_11128), trxB2 (OG1RF_12102).
- Methylselenic acid => Methaneselenol. 2 NADPH + 2 H+ + Methylselenic acid <=> 2 NADP+ + 2 H2O + Methaneselenol (R09372, EC 1.8.1.9). Catalysed by thioredoxin reductase (NADPH): trxB, trxB2.
